AGORA2 Pseudomonas aeruginosa LESB58: Folate metabolism
Organism: Pseudomonas aeruginosa LESB58
30 reactions and 39 genes.
Reactions are grouped by the subsystem they have in other AGORA2 strains.

1. 4-amino-4-deoxychorismate synthase (ADCS), EC 2.6.1.85
   chorismate + L-glutamine -> 4-amino-4-deoxychorismate + L-glutamate  (cytoplasm)
   Genes: 557722.4.3681_22.peg or 557722.4.656_21.peg

2. 4-aminobenzoate synthase (ADCL), EC 4.1.3.38
   4-amino-4-deoxychorismate -> 4-Aminobenzoate + H+ + Pyruvate  (cytoplasm)
   Genes: 557722.4.2173.peg

3. dihydropteroate synthase (DHPS), EC 2.5.1.15
   2-Amino-4-hydroxy-6-hydroxymethyl-7,8-dihydropteridine + 4-Aminobenzoate -> Dihydropteroate + H2O  (cytoplasm)
   Genes: PLES_RS26450 or WP_003121077.1

4. dihydrofolate synthase (DHFS), EC 6.3.2.12
   ATP + Dihydropteroate + L-glutamate -> ADP + 7,8-Dihydrofolate + H+ + phosphate  (cytoplasm)
   Genes: 557722.4.2020_11_19.peg

5. dihydrofolate reductase (DHFOR2), EC 1.5.1.3
   7,8-Dihydrofolate + NADP+ <-> Folate + NADPH  (cytoplasm)
   Genes: PLES_RS08425 or PLES_RS01780

6. Dihydrofolate Reductase (DHFR), EC 1.5.1.3
   7,8-Dihydrofolate + H+ + NADPH <-> NADP+ + 5,6,7,8-Tetrahydrofolate  (cytoplasm)
   Genes: 557722.4.1599_12.peg or 557722.4.361_12.peg

7. 5-Formyltetrahydrofolate:L-glutamate N-formiminotransferase (5MTHFGLUNFT)
   5-formyltetrahydrofolate(2-) + L-glutamate <-> H+ + N-Formyl-L-glutamate + 5,6,7,8-Tetrahydrofolate  (cytoplasm)
   Genes: PLES_RS00110 or WP_003107057.1

8. TetrahydrofolateL-glutamate gamma-ligase (ADP-forming) (FPGS_tm), EC 6.3.2.17
   ATP + L-glutamate + 5,6,7,8-Tetrahydrofolate -> ADP + H+ + phosphate + Tetrahydrofolyl-[Glu](2)  (cytoplasm)
   Genes: 557722.4.2020_11_19.peg

9. Glutamate formiminotransferase (EC 2.1.2.5) @ Glutamate formyltransferase (GLUFORT)
   5-Formiminotetrahydrofolate + L-glutamate <-> N-Formimidoyl-L-glutamate + H+ + 5,6,7,8-Tetrahydrofolate  (cytoplasm)
   Genes: PLES_RS00110 or WP_003107057.1

10. Glycine Cleavage System (GLYCL), EC 2.1.2.10
   Glycine + NAD+ + 5,6,7,8-Tetrahydrofolate -> CO2 + 5,10-Methylenetetrahydrofolate + NADH + Ammonium  (cytoplasm)
   Genes: WP_012614632.1 or PLES_RS22515 or WP_003112584.1

11. methylenetetrahydrofolate reductase NADPH2 (METFR), EC 1.5.1.20
   5-Methyltetrahydrofolate + NADP+ <-> 2 H+ + 5,10-Methylenetetrahydrofolate + NADPH  (cytoplasm)
   Genes: PLES_RS02190

12. Methylenetetrahydrofolate Dehydrogenase (NADP) (MTHFD), EC 1.5.1.5
   5,10-Methylenetetrahydrofolate + NADP+ <-> 5,10-Methenyltetrahydrofolate + NADPH  (cytoplasm)
   Genes: PLES_RS18275 and PLES_RS18275

13. aminomethyltransferase (FOMETR)
   5-formyltetrahydrofolate(2-) + H+ <-> H2O + 5,10-Methenyltetrahydrofolate  (cytoplasm)
   Genes: PLES_RS22515 or WP_003112584.1

14. Methenyltetrahydrofolate Cyclohydrolase (MTHFC), EC 3.5.4.9
   H2O + 5,10-Methenyltetrahydrofolate <-> 10-Formyltetrahydrofolate + H+  (cytoplasm)
   Genes: PLES_RS18275 and PLES_RS18275

15. Folylpolyglutamate Synthetase (10Fthf) (FPGS7), EC 6.3.2.17
   10-Formyltetrahydrofolate + ATP + 4 L-glutamate -> 10-formyltetrahydrofolate-[Glu](5) + ADP + 3 H2O + H+ + phosphate  (cytoplasm)
   Genes: PLES_RS10115 and PLES_RS10115

16. formyltetrahydrofolate deformylase (FTHFD), EC 3.5.1.10
   10-Formyltetrahydrofolate + H2O -> Formate + H+ + 5,6,7,8-Tetrahydrofolate  (cytoplasm)
   Genes: WP_003101174.1 or PLES_RS24150 or WP_003096786.1 or PLES_RS29890

17. Formate:dihydrofolate ligase (ADP-forming) (FDHFL)
   ATP + 7,8-Dihydrofolate + Formate <-> 10-Formyldihydrofolate + ADP + phosphate  (cytoplasm)
   Genes: WP_003111415.1

18. rxn03005 (THFHL)
   N2-Formyl-N1-(5-phospho-D-ribosyl)glycinamide + 2 H+ + 5,6,7,8-Tetrahydrofolate <-> N1-(5-Phospho-D-ribosyl)glycinamide + H2O + 5,10-Methenyltetrahydrofolate  (cytoplasm)
   Genes: WP_003112584.1 or PLES_RS22515

19. dihydropteroate synthase (FOLD3), EC 2.5.1.15
   2-Amino-4-hydroxy-6-hydroxymethyl-7,8-dihydropteridine diphosphate + 4-Aminobenzoate -> Dihydropteroate + Diphosphate  (cytoplasm)
   Genes: 557722.4.5276.peg

20. alkaline phosphatase (Dihydroneopterin) (AKP1), EC 3.1.3.1
   7,8-dihydroneopterin 3-triphosphate(4-) + 3 H2O -> Dihydroneopterin + 2 H+ + 3 phosphate  (cytoplasm)
   Genes: WP_012613955.1 or WP_003160752.1 or PLES_RS09175 or WP_012613631.1

21. dihydroneopterin aldolase (DHNPA), EC 4.1.2.25
   Dihydroneopterin -> 2-Amino-4-hydroxy-6-hydroxymethyl-7,8-dihydropteridine + glycolaldehyde  (cytoplasm)
   Genes: 557722.4.606_7.peg

22. 2-amino-4-hydroxy-6-hydroxymethyldihydropteridine diphosphokinase (HPPK), EC 2.7.6.3
   2-Amino-4-hydroxy-6-hydroxymethyl-7,8-dihydropteridine + ATP -> 2-Amino-4-hydroxy-6-hydroxymethyl-7,8-dihydropteridine diphosphate + AMP + H+  (cytoplasm)
   Genes: 557722.4.5253.peg or 557722.4.607.peg

23. Meso-diaminopimelate D-dehydrogenase (DAPMDH), EC 1.4.1.16
   meso-2,6-Diaminoheptanedioate + H2O + NADP+ <-> H+ + L-2-Amino-6-oxopimelate + NADPH + Ammonium  (cytoplasm)
   Genes: 557722.4.5831.peg

24. Dihydroneopterin triphosphate pyrophosphatase (DNTPPA), EC 3.6.1.-
   7,8-dihydroneopterin 3-triphosphate(4-) + H2O -> Dihydroneopterin monophosphate + H+ + Diphosphate  (cytoplasm)

25. Dihydroneopterin monophosphate dephosphorylase (DNMPPA), EC 3.6.1.-
   Dihydroneopterin monophosphate + H2O -> Dihydroneopterin + phosphate  (cytoplasm)

26. 5-Formethyltetrahydrofolate Cyclo-Ligase (FTHFCL), EC 6.3.3.2
   5-formyltetrahydrofolate(2-) + ATP -> ADP + 5,10-Methenyltetrahydrofolate + phosphate  (cytoplasm)
   Genes: PLES_RS28900 or WP_003146563.1 or WP_003084901.1 or WP_003450028.1

27. GTP 7, 8-8, 9-Dihydrolase (r0120), EC 3.5.4.16
   GTP + H2O -> Formamidopyrimidine nucleoside triphosphate  (cytoplasm)
   Genes: PLES_RS18900 or PLES_RS08420 or PLES_RS30500

28. Formamidopyrimidine Nucleoside Triphosphate 7, 8-8, 9-Dihydrolase (r0775), EC 3.5.4.16
   Formamidopyrimidine nucleoside triphosphate + H2O -> 2,5-Diaminopyrimidine nucleoside triphosphate + Formate + H+  (cytoplasm)
   Genes: PLES_RS18900 or PLES_RS08420 or PLES_RS30500

29. GTP 7, 8-8, 9-Dihydrolase (r0777), EC 3.5.4.16
   2,5-Diaminopyrimidine nucleoside triphosphate -> 2,5-Diamino-6-(5-triphosphoryl-3,4-trihydroxy-2-oxopentyl)- amino-4-oxopyrimidine  (cytoplasm)
   Genes: PLES_RS08420 or PLES_RS18900 or PLES_RS30500

30. 2-Amino-4-Hydroxy-6- (Erythro-1, 2, 3-Trihydroxypropyl) Dihydropteridine Triphosphate 7, 8-8, 9-Dihydrolase (r0708), EC 3.5.4.16
   7,8-dihydroneopterin 3-triphosphate(4-) + H2O -> 2,5-Diamino-6-(5-triphosphoryl-3,4-trihydroxy-2-oxopentyl)- amino-4-oxopyrimidine  (cytoplasm)
   Genes: PLES_RS18900 or PLES_RS08420 or PLES_RS30500

Genes: PLES_RS00110, WP_003107057.1, 557722.4.2173.peg, 557722.4.3681_22.peg, 557722.4.656_21.peg, WP_012613955.1, WP_003160752.1, PLES_RS09175, WP_012613631.1, 557722.4.5831.peg, PLES_RS08425, PLES_RS01780, 557722.4.1599_12.peg, 557722.4.361_12.peg, 557722.4.2020_11_19.peg, 557722.4.606_7.peg, PLES_RS26450, WP_003121077.1, WP_003111415.1, 557722.4.5276.peg, PLES_RS22515, WP_003112584.1, PLES_RS10115, PLES_RS28900, WP_003146563.1, WP_003084901.1, WP_003450028.1, WP_003101174.1, PLES_RS24150, WP_003096786.1, PLES_RS29890, WP_012614632.1, 557722.4.5253.peg, 557722.4.607.peg, PLES_RS02190, PLES_RS18275, PLES_RS18900, PLES_RS08420, PLES_RS30500